Taurine and hypotaurine metabolism in Bradyrhizobium japonicum USDA 6
Subsystem of KBase model GCF_000284375.1, a genome-scale metabolic model of Bradyrhizobium japonicum USDA 6. It holds 3 reactions and 6 genes.
The model file names no subsystems; reactions are grouped by the subsystem or pathway that their identifiers have in BiGG, VMH, KEGG or MetaCyc, so a group may be only a fragment of its pathway.

reaction | equation | compartment | EC | gene rule | PMID
ATP:acetate phosphotransferase | ATP + Acetate <-> ADP + Acetylphosphate | cytosol | 2.7.2.1, 2.7.2.15 | BJ6T_RS16280 and BJ6T_RS24795 and BJ6T_RS35195 | -
acetyl-CoA:phosphate acetyltransferase | Phosphate + Acetyl-CoA <-> CoA + Acetylphosphate | cytosol | 2.3.1.8 | BJ6T_RS24790 | -
Taurine, 2-oxoglutarate:O2 oxidoreductase (sulfite-forming) | O2 + 2-Oxoglutarate + Taurine -> CO2 + Succinate + Sulfite + Aminoacetaldehyde | cytosol | 1.14.11.17 | BJ6T_RS04630 and BJ6T_RS22915 | -